acyl-[acyl-carrier protein] thioesterase pathway in an organism or community that the file does not name
Subsystem of Rectum.out.p_ctg.gfa.seq.fa.len.circular.fa.121 (ParkinsonLab/ChickenGIT_modeling), a genome-scale metabolic model of an organism or community that the file does not name. It holds 6 reactions and 1 gene.

1. Dodecanoyl-[acyl-carrier-protein] hydrolase, EC 3.1.2.21
   H2O + Dodecanoyl-ACP → H+ + ACP + ddca  (cytosol)
   Genes: Rectum_out_p_ctg_gfa_seq_fa_len_circular_552596_550383

2. fatty-acyl-ACP hydrolase, EC 3.1.2.14
   H2O + Decanoyl-ACP → H+ + ACP + Decanoate  (cytosol)

3. fatty-acyl-ACP hydrolase, EC 3.1.2.14
   H2O + Myristoyl-ACP → H+ + ACP + Myristic acid  (cytosol)

4. fatty-acyl-ACP hydrolase, EC 3.1.2.14
   H2O + Octanoyl-ACP → H+ + ACP + octanoate  (cytosol)

5. fatty-acyl-ACP hydrolase, EC 3.1.2.14
   H2O + Octadecanoyl-ACP → H+ + ACP + ocdca  (cytosol)

6. RXN-9548, EC 3.1.2.14
   H2O + Stearoyl-[acyl-carrier protein] → H+ + ACP + ocdca  (cytosol)